Folate metabolism in Streptococcus pneumoniae GA47597
Subsystem of AGORA2 Streptococcus pneumoniae GA47597, a genome-scale metabolic model of Streptococcus pneumoniae GA47597, version 2.01. It holds 23 reactions and 17 genes.

reaction | equation | compartment | EC | gene rule | PMID
ADCS: 4-amino-4-deoxychorismate synthase | chorismate + L-glutamine → 4-amino-4-deoxychorismate + L-glutamate | cytosol | 2.6.1.85 | 760842.3.1705_21.peg or 760842.3.578_22.peg | -
ADCL: 4-aminobenzoate synthase | 4-amino-4-deoxychorismate → 4-Aminobenzoate + H+ + Pyruvate | cytosol | 4.1.3.38 | 760842.3.578_22.peg | -
DHPS: dihydropteroate synthase | 2-Amino-4-hydroxy-6-hydroxymethyl-7,8-dihydropteridine + 4-Aminobenzoate → Dihydropteroate + H2O | cytosol | 2.5.1.15 | CN37_RS04465 | -
DHFS: dihydrofolate synthase | ATP + Dihydropteroate + L-glutamate → ADP + 7,8-Dihydrofolate + H+ + phosphate | cytosol | 6.3.2.12 | 760842.3.164_11_19.peg or 760842.3.255_11_19.peg | -
DHFOR2: dihydrofolate reductase | 7,8-Dihydrofolate + NADP+ ⇌ Folate + NADPH | cytosol | 1.5.1.3 | CN37_RS10340 | -
DHFR: Dihydrofolate Reductase | 7,8-Dihydrofolate + H+ + NADPH ⇌ NADP+ + 5,6,7,8-Tetrahydrofolate | cytosol | 1.5.1.3 | 760842.3.1487_12.peg | -
FPGS_tm: TetrahydrofolateL-glutamate gamma-ligase (ADP-forming) | ATP + L-glutamate + 5,6,7,8-Tetrahydrofolate → ADP + H+ + phosphate + Tetrahydrofolyl-[Glu](2) | cytosol | 6.3.2.17 | 760842.3.164_11_19.peg or 760842.3.255_11_19.peg | -
FTHFL: Formate-Tetrahydrofolate Ligase | ATP + Formate + 5,6,7,8-Tetrahydrofolate → 10-Formyltetrahydrofolate + ADP + phosphate | cytosol | 6.3.2.17 | CN37_RS08855 | -
FPGS7: Folylpolyglutamate Synthetase (10Fthf) | 10-Formyltetrahydrofolate + ATP + 4 L-glutamate → 10-formyltetrahydrofolate-[Glu](5) + ADP + 3 H2O + H+ + phosphate | cytosol | 6.3.2.17 | (CN37_RS04015 or CN37_RS04470) and (CN37_RS04470 or CN37_RS04015) | -
MTHFC: Methenyltetrahydrofolate Cyclohydrolase | H2O + 5,10-Methenyltetrahydrofolate ⇌ 10-Formyltetrahydrofolate + H+ | cytosol | 3.5.4.9 | CN37_RS08855 or (CN37_RS06630 and CN37_RS06630) | -
FOLD3: dihydropteroate synthase | 2-Amino-4-hydroxy-6-hydroxymethyl-7,8-dihydropteridine diphosphate + 4-Aminobenzoate → Dihydropteroate + Diphosphate | cytosol | 2.5.1.15 | 760842.3.254.peg | -
DAPMDH: Meso-diaminopimelate D-dehydrogenase | meso-2,6-Diaminoheptanedioate + H2O + NADP+ ⇌ H+ + L-2-Amino-6-oxopimelate + NADPH + Ammonium | cytosol | 1.4.1.16 | 760842.3.1859.peg | -
DNTPPA: Dihydroneopterin triphosphate pyrophosphatase | 7,8-dihydroneopterin 3-triphosphate(4-) + H2O → Dihydroneopterin monophosphate + H+ + Diphosphate | cytosol | 3.6.1.- | - | -
DNMPPA: Dihydroneopterin monophosphate dephosphorylase | Dihydroneopterin monophosphate + H2O → Dihydroneopterin + phosphate | cytosol | 3.6.1.- | - | -
DHNPA: dihydroneopterin aldolase | Dihydroneopterin → 2-Amino-4-hydroxy-6-hydroxymethyl-7,8-dihydropteridine + glycolaldehyde | cytosol | 4.1.2.25 | 760842.3.257_7.peg | -
HPPK: 2-amino-4-hydroxy-6-hydroxymethyldihydropteridine diphosphokinase | 2-Amino-4-hydroxy-6-hydroxymethyl-7,8-dihydropteridine + ATP → 2-Amino-4-hydroxy-6-hydroxymethyl-7,8-dihydropteridine diphosphate + AMP + H+ | cytosol | 2.7.6.3 | 760842.3.257_7.peg | -
FTHFCL: 5-Formethyltetrahydrofolate Cyclo-Ligase | 5-formyltetrahydrofolate(2-) + ATP → ADP + 5,10-Methenyltetrahydrofolate + phosphate | cytosol | 6.3.3.2 | CN37_RS12990 | -
MTHFD: Methylenetetrahydrofolate Dehydrogenase (NADP) | 5,10-Methylenetetrahydrofolate + NADP+ ⇌ 5,10-Methenyltetrahydrofolate + NADPH | cytosol | 1.5.1.5 | CN37_RS06630 and CN37_RS06630 | -
METFR: methylenetetrahydrofolate reductase NADPH2 | 5-Methyltetrahydrofolate + NADP+ ⇌ 2 H+ + 5,10-Methylenetetrahydrofolate + NADPH | cytosol | 1.5.1.20 | CN37_RS05640 | -
r0120: GTP 7, 8-8, 9-Dihydrolase | GTP + H2O → Formamidopyrimidine nucleoside triphosphate | cytosol | 3.5.4.16 | CN37_RS04475 | -
r0775: Formamidopyrimidine Nucleoside Triphosphate 7, 8-8, 9-Dihydrolase | Formamidopyrimidine nucleoside triphosphate + H2O → 2,5-Diaminopyrimidine nucleoside triphosphate + Formate + H+ | cytosol | 3.5.4.16 | CN37_RS04475 | -
r0777: GTP 7, 8-8, 9-Dihydrolase | 2,5-Diaminopyrimidine nucleoside triphosphate → 2,5-Diamino-6-(5-triphosphoryl-3,4-trihydroxy-2-oxopentyl)- amino-4-oxopyrimidine | cytosol | 3.5.4.16 | CN37_RS04475 | -
r0708: 2-Amino-4-Hydroxy-6- (Erythro-1, 2, 3-Trihydroxypropyl) Dihydropteridine Triphosphate 7, 8-8, 9-Dihydrolase | 7,8-dihydroneopterin 3-triphosphate(4-) + H2O → 2,5-Diamino-6-(5-triphosphoryl-3,4-trihydroxy-2-oxopentyl)- amino-4-oxopyrimidine | cytosol | 3.5.4.16 | CN37_RS04475 | -